Coenzyme A Biosynthesis in Clostridium beijerinckii NCIMB 8052
Subsystem of Clostridium_beijerincki_beijerinckii_NCIMB_8052_SEED_model (yw595/SEED), a genome-scale metabolic model of Clostridium beijerinckii NCIMB 8052. It holds 10 reactions and 10 genes.

1. 5,10-Methylenetetrahydrofolate:3-methyl-2-oxobutanoate (rxn00912), EC 2.1.2.11
   H2O + 3-Methyl-2-oxobutanoate + 5-10-Methylenetetrahydrofolate ⇌ Tetrahydrofolate + 2-Dehydropantoate  (cytosol)
   Genes: peg.2576

2. (R)-Pantoate:NADP+ 2-oxidoreductase (rxn01790), EC 1.1.1.169
   NADP + Pantoate ⇌ NADPH + H+ + 2-Dehydropantoate  (cytosol)
   Genes: (peg.1225) or (peg.1940) or (peg.218)

3. L-Aspartate 1-carboxy-lyase (rxn00346), EC 4.1.1.15
   L-Aspartate + H+ → CO2 + beta-Alanine  (cytosol)
   Genes: peg.2574

4. (R)-Pantoate:beta-alanine ligase (AMP-forming) (rxn01791), EC 6.3.2.1
   ATP + beta-Alanine + Pantoate → PPi + AMP + PAN  (cytosol)
   Genes: peg.2575

5. ATP:pantothenate 4'-phosphotransferase (rxn12510), EC 2.7.1.33
   ATP + PAN ⇌ ADP + 4-phosphopantothenate  (cytosol)
   Genes: peg.102

6. phosphopantothenate-cysteine ligase (rxn09177), EC 6.3.2.5
   CTP + L-Cysteine + 4-phosphopantothenate → PPi + CMP + (R)-4'-Phosphopantothenoyl-L-cysteine  (cytosol)
   Genes: peg.1135

7. N-[(R)-4'-Phosphopantothenoyl]-L-cysteine carboxy-lyase (rxn02341), EC 4.1.1.36
   H+ + (R)-4'-Phosphopantothenoyl-L-cysteine → CO2 + Phosphopantetheine  (cytosol)
   Genes: peg.1135

8. ATP:pantetheine-4'-phosphate adenylyltransferase (rxn02175), EC 2.7.7.3
   ATP + Phosphopantetheine ⇌ PPi + Dephospho-CoA  (cytosol)
   Genes: peg.1152

9. ATP:dephospho-CoA 3'-phosphotransferase (rxn00100), EC 2.7.1.24
   ATP + Dephospho-CoA → ADP + CoA  (cytosol)
   Genes: peg.796

10. (R)-4'-Phosphopantothenate:L-cysteine ligase (rxn12512), EC 6.3.2.5
   ATP + L-Cysteine + 4-phosphopantothenate → PPi + AMP + (R)-4'-Phosphopantothenoyl-L-cysteine  (cytosol)
   Genes: peg.1135